One subsystem of Path2Models BMID000000141794, a genome-scale metabolic model of Halanaerobium sp. (strain sapolanicus): 1 reaction.
The model assigns no subsystems; reactions are grouped by the KEGG pathway of their KEGG reaction, so a group may be only a fragment of its pathway. Arrows are two-way because the pipeline did not curate directions.

- H(+) + NADH(2-) + 3-oxoadipyl-CoA(5-) <=> 3-hydroxyadipyl-CoA + NAD(+) in the intracellular. (S)-3-hydroxyacyl-CoA:NAD+ oxidoreductase (EC 1.1.1.157, 1.1.1.35), no gene assigned. KEGG R06941.

Subsystem: Caprolactam degradation